Pathway: Metabolic pathways - Paenibacillus kyungheensis (part 3 of 7)
KEGG pathway pka01100
Organism: Paenibacillus kyungheensis (Prokaryotes > Bacteria > Bacilli > Paenibacillus)
Derived from the reference map by orthology, which does not show that the pathway is active here.
Only part of this genome's gene assignments is listed here.

Pantothenate biosynthesis, valine/L-aspartate => pantothenate (module M00119, complete in this genome)
Step 1: L-Valine <=> 3-Methyl-2-oxobutanoic acid. Reaction R01214 (PQ456_21755), as in step 5 of module M00019.
Step 2: 3-Methyl-2-oxobutanoic acid <=> 2-Dehydropantoate. 5,10-Methylenetetrahydrofolate + 3-Methyl-2-oxobutanoic acid + H2O <=> Tetrahydrofolate + 2-Dehydropantoate (R01226, EC 2.1.2.11). Catalysed by 3-methyl-2-oxobutanoate hydroxymethyltransferase: panB (PQ456_13945).
Step 3: 2-Dehydropantoate <=> (R)-Pantoate. (R)-Pantoate + NADP+ <=> 2-Dehydropantoate + NADPH + H+ (R02472, EC 1.1.1.169). Catalysed by 2-dehydropantoate 2-reductase: PQ456_02560, PQ456_15490.
Step 4: New starting compound: L-Aspartate <=> beta-Alanine. L-Aspartate <=> beta-Alanine + CO2 (R00489, EC 4.1.1.11). Catalysed by aspartate 1-decarboxylase: PQ456_13935.
Step 5: (R)-Pantoate + beta-Alanine <=> Pantothenate. ATP + (R)-Pantoate + beta-Alanine <=> AMP + Diphosphate + Pantothenate (R02473, EC 6.3.2.1). Catalysed by pantoate--beta-alanine ligase: panC (PQ456_13940).

Coenzyme A biosynthesis, pantothenate => CoA (module M00120, complete in this genome)
Step 1: Pantothenate <=> D-4'-Phosphopantothenate. ATP + Pantothenate <=> ADP + D-4'-Phosphopantothenate (R03018, EC 2.7.1.33). Catalysed by type I pantothenate kinase: coaA (PQ456_11630); type III pantothenate kinase: PQ456_00250.
Step 2: D-4'-Phosphopantothenate <=> (R)-4'-Phosphopantothenoyl-L-cysteine. CTP + D-4'-Phosphopantothenate + L-Cysteine <=> CMP + Diphosphate + (R)-4'-Phosphopantothenoyl-L-cysteine (R04231, EC 6.3.2.5). Catalysed by phosphopantothenoylcysteine decarboxylase / phosphopantothenate---cysteine ligase: coaBC (PQ456_14940).
Step 3: (R)-4'-Phosphopantothenoyl-L-cysteine <=> Pantetheine 4'-phosphate. (R)-4'-Phosphopantothenoyl-L-cysteine <=> Pantetheine 4'-phosphate + CO2 (R03269, EC 4.1.1.36). Catalysed by phosphopantothenoylcysteine decarboxylase / phosphopantothenate---cysteine ligase: coaBC.
Step 4: Pantetheine 4'-phosphate <=> Dephospho-CoA. ATP + Pantetheine 4'-phosphate <=> Diphosphate + Dephospho-CoA (R03035, EC 2.7.7.3). Catalysed by pantetheine-phosphate adenylyltransferase: coaD (PQ456_08490).
Step 5: Dephospho-CoA <=> CoA. ATP + Dephospho-CoA <=> ADP + CoA (R00130, EC 2.7.1.24). Catalysed by dephospho-CoA kinase: coaE (PQ456_07365).

Galacturonate degradation, bacteria, galacturonate => pyruvate + glyceraldehyde-3P (module M00631, complete in this genome)
Step 1: D-Galacturonate <=> D-Tagaturonate (R01983, EC 5.3.1.12). Catalysed by glucuronate isomerase: uxaC (PQ456_19675).
Step 2: D-Tagaturonate <=> D-Altronate. D-Altronate + NAD+ <=> D-Tagaturonate + NADH + H+ (R02555, EC 1.1.1.58). Catalysed by tagaturonate reductase: PQ456_08440, PQ456_19660.
Step 3: D-Altronate <=> 2-Dehydro-3-deoxy-D-gluconate. D-Altronate <=> 2-Dehydro-3-deoxy-D-gluconate + H2O (R01540, EC 4.2.1.7). Catalysed by altronate hydrolase: PQ456_08445, PQ456_19655.
Step 4: 2-Dehydro-3-deoxy-D-gluconate <=> 2-Dehydro-3-deoxy-6-phospho-D-gluconate. ATP + 2-Dehydro-3-deoxy-D-gluconate <=> ADP + 2-Dehydro-3-deoxy-6-phospho-D-gluconate (R01541, EC 2.7.1.45). Catalysed by 2-dehydro-3-deoxygluconokinase: PQ456_03500, PQ456_16820.
Step 5: 2-Dehydro-3-deoxy-6-phospho-D-gluconate <=> Pyruvate + D-Glyceraldehyde 3-phosphate. 2-Dehydro-3-deoxy-6-phospho-D-gluconate <=> D-Glyceraldehyde 3-phosphate + Pyruvate (R05605, EC 4.1.2.14). Catalysed by 2-dehydro-3-deoxyphosphogluconate aldolase / (4S)-4-hydroxy-2-oxoglutarate aldolase: PQ456_16815.

Molybdenum cofactor biosynthesis, GTP => molybdenum cofactor (module M00880, complete in this genome)
Step 1: GTP <=> (8S)-3',8-Cyclo-7,8-dihydroguanosine 5'-triphosphate. GTP + S-Adenosyl-L-methionine + Reduced acceptor <=> (8S)-3',8-Cyclo-7,8-dihydroguanosine 5'-triphosphate + 5'-Deoxyadenosine + L-Methionine + Acceptor (R09394, EC 4.1.99.22). Catalysed by GTP 3',8-cyclase: moaA (PQ456_16335).
Step 2: (8S)-3',8-Cyclo-7,8-dihydroguanosine 5'-triphosphate <=> Precursor Z. (8S)-3',8-Cyclo-7,8-dihydroguanosine 5'-triphosphate + H2O <=> Precursor Z + Diphosphate (R11372, EC 4.6.1.17). Catalysed by cyclic pyranopterin monophosphate synthase: moaC (PQ456_05680).
Step 3: Precursor Z <=> Molybdopterin. Precursor Z + 2 Thiocarboxy-[sulfur-carrier protein] <=> Molybdopterin + 2 Sulfur-carrier protein (R09395, EC 2.8.1.12). Catalysed by molybdopterin synthase catalytic subunit: PQ456_07225.
Step 4: Molybdopterin <=> Adenylated molybdopterin. ATP + Molybdopterin <=> Diphosphate + Adenylated molybdopterin (R09726, EC 2.7.7.75). Catalysed by molybdopterin adenylyltransferase: PQ456_09170; molybdopterin adenylyltransferase: PQ456_05685.
Step 5: Adenylated molybdopterin <=> Molybdoenzyme molybdenum cofactor. Adenylated molybdopterin + Molybdate <=> Molybdoenzyme molybdenum cofactor + AMP + H2O (R09735, EC 2.10.1.1). Catalysed by molybdopterin molybdotransferase: PQ456_12535.

Adenine ribonucleotide biosynthesis, IMP => ADP,ATP (module M00049, complete in this genome)
Step 1: IMP <=> N6-(1,2-Dicarboxyethyl)-AMP. GTP + IMP + L-Aspartate <=> GDP + Orthophosphate + N6-(1,2-Dicarboxyethyl)-AMP (R01135, EC 6.3.4.4). Catalysed by adenylosuccinate synthase: PQ456_22785.
Step 2: N6-(1,2-Dicarboxyethyl)-AMP <=> AMP. N6-(1,2-Dicarboxyethyl)-AMP <=> Fumarate + AMP (R01083, EC 4.3.2.2). Catalysed by adenylosuccinate lyase: purB.
Step 3: AMP <=> ADP. ATP + AMP <=> 2 ADP (R00127, EC 2.7.4.3). Catalysed by adenylate kinase: PQ456_19125.
Step 4: ADP <=> ATP. ATP + NDP <=> ADP + Nucleoside triphosphate (R00331, EC 2.7.4.6). Catalysed by nucleoside-diphosphate kinase: ndk.

Formaldehyde assimilation, ribulose monophosphate pathway (module M00345, complete in this genome)
Step 1: D-Ribulose 5-phosphate + Formaldehyde <=> D-arabino-Hex-3-ulose 6-phosphate (R05338, EC 4.1.2.43). Catalysed by 3-hexulose-6-phosphate synthase: PQ456_03510, hxlA (PQ456_14780).
Step 2: D-arabino-Hex-3-ulose 6-phosphate <=> D-Fructose 6-phosphate (R05339, EC 5.3.1.27). Catalysed by 6-phospho-3-hexuloisomerase: hxlB (PQ456_03515), hxlB (PQ456_14785).
Step 3: D-Fructose 6-phosphate <=> D-Fructose 1,6-bisphosphate. Reaction R00756 (pfkA), as in step 3 of module M00001.
Step 4: D-Fructose 1,6-bisphosphate <=> D-Glyceraldehyde 3-phosphate. Reaction R01068 (fba, PQ456_22575), as in step 4 of module M00001.

Assimilatory sulfate reduction, sulfate => H2S (module M00176, complete in this genome)
Step 1: Sulfate <=> Adenylyl sulfate. ATP + Sulfate <=> Diphosphate + Adenylyl sulfate (R00529, EC 2.7.7.4). Catalysed by sulfate adenylyltransferase: sat (PQ456_19060).
Step 2: Adenylyl sulfate <=> 3'-Phosphoadenylyl sulfate. ATP + Adenylyl sulfate <=> ADP + 3'-Phosphoadenylyl sulfate (R00509, EC 2.7.1.25). Catalysed by adenylylsulfate kinase: cysC (PQ456_04870).
Step 3: 3'-Phosphoadenylyl sulfate <=> Sulfite. Thioredoxin + 3'-Phosphoadenylyl sulfate <=> Thioredoxin disulfide + Sulfite + Adenosine 3',5'-bisphosphate (R02021, EC 1.8.4.8). Catalysed by phosphoadenosine phosphosulfate reductase: PQ456_19065.
Step 4: Sulfite <=> Hydrogen sulfide. Hydrogen sulfide + 3 NADP+ + 3 H2O <=> Sulfite + 3 NADPH + 3 H+ (R00858, EC 1.8.1.2). Catalysed by sulfite reductase (NADPH) flavoprotein alpha-component: PQ456_11590; sulfite reductase (NADPH) hemoprotein beta-component: cysI (PQ456_11585).

Glycine cleavage system (module M00621, complete in this genome)
Step 1: Glycine + Lipoylprotein <=> [Protein]-S8-aminomethyldihydrolipoyllysine + CO2 (R03425, EC 1.4.4.2). Catalysed by glycine cleavage system P protein (glycine dehydrogenase) subunit 1: gcvPA (PQ456_16725); glycine cleavage system P protein (glycine dehydrogenase) subunit 2: gcvPB (PQ456_16730).
Step 2: [Protein]-S8-aminomethyldihydrolipoyllysine + Tetrahydrofolate <=> Dihydrolipoylprotein + 5,10-Methylenetetrahydrofolate + Ammonia (R04125, EC 2.1.2.10). Catalysed by glycine cleavage system T protein (aminomethyltransferase): gcvT (PQ456_16720).
Step 3: Dihydrolipoylprotein <=> Lipoylprotein. Dihydrolipoylprotein + NAD+ <=> Lipoylprotein + NADH + H+ (R03815, EC 1.8.1.4). Catalysed by dihydrolipoyl dehydrogenase: lpdA.
Step 4: From the substrate of step 2: Glycine + Tetrahydrofolate <=> Ammonia + 5,10-Methylenetetrahydrofolate. Glycine + Tetrahydrofolate + NAD+ <=> 5,10-Methylenetetrahydrofolate + Ammonia + CO2 + NADH + H+ (R01221, EC 1.4.1.27). Catalysed by glycine cleavage system P protein (glycine dehydrogenase) subunit 1: gcvPA; glycine cleavage system P protein (glycine dehydrogenase) subunit 2: gcvPB; dihydrolipoyl dehydrogenase: lpdA; glycine cleavage system T protein (aminomethyltransferase): gcvT; glycine cleavage system H protein: gcvH (PQ456_16715).

Galactose degradation, Leloir pathway, galactose => alpha-D-glucose-1P (module M00632, complete in this genome)
Step 1: D-Galactose <=> alpha-D-Galactose (R10619, EC 5.1.3.3). Catalysed by aldose 1-epimerase: PQ456_09530, PQ456_18115.
Step 2: alpha-D-Galactose <=> alpha-D-Galactose 1-phosphate. ATP + alpha-D-Galactose <=> ADP + alpha-D-Galactose 1-phosphate (R01092, EC 2.7.1.6). Catalysed by galactokinase: PQ456_04465.
Step 3: alpha-D-Galactose 1-phosphate + UDP-glucose <=> UDP-alpha-D-galactose + D-Glucose 1-phosphate. UDP-glucose + alpha-D-Galactose 1-phosphate <=> D-Glucose 1-phosphate + UDP-alpha-D-galactose (R00955, EC 2.7.7.12). Catalysed by UDPglucose--hexose-1-phosphate uridylyltransferase: PQ456_16770.
Step 4: UDP-alpha-D-galactose <=> UDP-glucose. UDP-glucose <=> UDP-alpha-D-galactose (R00291, EC 5.1.3.2). Catalysed by UDP-glucose 4-epimerase: galE (PQ456_16775).

Leucine biosynthesis, 2-oxoisovalerate => 2-oxoisocaproate (module M00432, complete in this genome)
Step 1: 3-Methyl-2-oxobutanoic acid + Acetyl-CoA <=> alpha-Isopropylmalate. alpha-Isopropylmalate + CoA <=> Acetyl-CoA + 3-Methyl-2-oxobutanoic acid + H2O (R01213, EC 2.3.3.13). Catalysed by 2-isopropylmalate synthase: PQ456_05665, PQ456_06590, cimA (PQ456_07845).
Step 2: alpha-Isopropylmalate => (2R,3S)-3-Isopropylmalate. alpha-Isopropylmalate <=> 2-Isopropylmaleate + H2O (R03968, EC 4.2.1.33). Catalysed by 3-isopropylmalate/(R)-2-methylmalate dehydratase large subunit: leuC (PQ456_13790); 3-isopropylmalate/(R)-2-methylmalate dehydratase small subunit: leuD (PQ456_13785). Then: (2R,3S)-3-Isopropylmalate <=> 2-Isopropylmaleate + H2O (R04001, EC 4.2.1.33). Catalysed by 3-isopropylmalate/(R)-2-methylmalate dehydratase large subunit: leuC; 3-isopropylmalate/(R)-2-methylmalate dehydratase small subunit: leuD.
Step 3: (2R,3S)-3-Isopropylmalate <=> 4-Methyl-2-oxopentanoate. (2R,3S)-3-Isopropylmalate + NAD+ <=> (2S)-2-Isopropyl-3-oxosuccinate + NADH + H+ (R04426, EC 1.1.1.85). Catalysed by 3-isopropylmalate dehydrogenase: leuB (PQ456_06605). Then: 4-Methyl-2-oxopentanoate + CO2 <=> (2S)-2-Isopropyl-3-oxosuccinate (R01652). Non-enzymatic.

Fatty acid biosynthesis, initiation (module M00082, complete in this genome)
Step 1: Acetyl-CoA <=> Malonyl-CoA. ATP + Acetyl-CoA + HCO3- <=> ADP + Orthophosphate + Malonyl-CoA (R00742, EC 6.4.1.2). Catalysed by acetyl-CoA carboxylase, biotin carboxylase subunit: accC (PQ456_14585); acetyl-CoA carboxylase carboxyl transferase subunit alpha: PQ456_07275; acetyl-CoA carboxylase carboxyl transferase subunit beta: accD (PQ456_07270); acetyl-CoA carboxylase biotin carboxyl carrier protein: accB (PQ456_14590).
Step 2: Malonyl-CoA <=> Malonyl-[acyl-carrier protein]. Malonyl-CoA + Acyl-carrier protein <=> CoA + Malonyl-[acyl-carrier protein] (R01626, EC 2.3.1.39). Catalysed by [acyl-carrier-protein] S-malonyltransferase: fabD (PQ456_08530), fabD (PQ456_11075), fabD (PQ456_11090).
Step 3: From the substrate of step 1: Acetyl-CoA <=> Acetyl-[acyl-carrier protein]. Reaction R01624.
Step 4: Acetyl-[acyl-carrier protein] + Malonyl-[acyl-carrier protein] <=> Acetoacetyl-[acp]. Reaction R04355 (fabF), as in step 1 of module M00083.
- Alternative to steps 3-4: Acetyl-CoA + Malonyl-[acyl-carrier protein] <=> Acetoacetyl-[acp]. Acetyl-CoA + Malonyl-[acyl-carrier protein] <=> Acetoacetyl-[acp] + CoA + CO2 (R10707, EC 2.3.1.180). Catalysed by 3-oxoacyl-[acyl-carrier-protein] synthase III: PQ456_02855, PQ456_03240, PQ456_08525.

dTDP-L-Rha biosynthesis, Glc-1P => dTDP-L-Rha (module M00793, complete in this genome)
Step 1: D-Glucose 1-phosphate <=> dTDP-glucose. dTTP + D-Glucose 1-phosphate <=> Diphosphate + dTDP-glucose (R02328, EC 2.7.7.24). Catalysed by glucose-1-phosphate thymidylyltransferase: PQ456_19510.
Step 2: dTDP-glucose <=> dTDP-4-oxo-6-deoxy-D-glucose. dTDP-glucose <=> dTDP-4-oxo-6-deoxy-D-glucose + H2O (R06513, EC 4.2.1.46). Catalysed by dTDP-glucose 4,6-dehydratase: rfbB (PQ456_19500).
Step 3: dTDP-4-oxo-6-deoxy-D-glucose <=> dTDP-4-dehydro-beta-L-rhamnose (R06514, EC 5.1.3.13). Catalysed by dTDP-4-dehydrorhamnose 3,5-epimerase: rfbC (PQ456_19505).
Step 4: dTDP-4-dehydro-beta-L-rhamnose <=> dTDP-L-rhamnose. dTDP-L-rhamnose + NADP+ <=> dTDP-4-dehydro-beta-L-rhamnose + NADPH + H+ (R02777, EC 1.1.1.133). Catalysed by dTDP-4-dehydrorhamnose reductase: rfbD (PQ456_19495).

Glycogen biosynthesis, glucose-1P => glycogen/starch (module M00854, complete in this genome)
Step 1: D-Glucose 1-phosphate <=> UDP-glucose. UTP + D-Glucose 1-phosphate <=> Diphosphate + UDP-glucose (R00289, EC 2.7.7.9). Catalysed by UTP--glucose-1-phosphate uridylyltransferase: galU (PQ456_02385), galU (PQ456_18725), galU (PQ456_19575), galU (PQ456_19580).
Step 2: UDP-glucose <=> Amylose. Reaction R00292.
Step 3: From the substrate of step 1: D-Glucose 1-phosphate <=> ADP-glucose. ATP + D-Glucose 1-phosphate <=> Diphosphate + ADP-glucose (R00948, EC 2.7.7.27). Catalysed by glucose-1-phosphate adenylyltransferase: PQ456_09990, glgD (PQ456_09995), PQ456_12705.
Step 4: ADP-glucose <=> Amylose. ADP-glucose + Amylose <=> ADP + Amylose (R02421, EC 2.4.1.21). Catalysed by starch synthase: glgA (PQ456_12695).
Step 5: Amylose <=> Starch (R02110, EC 2.4.1.18). Catalysed by 1,4-alpha-glucan branching enzyme: glgB (PQ456_12700).

Lipoic acid biosynthesis, plants and bacteria, octanoyl-ACP => dihydrolipoyl-E2/H (module M00881, complete in this genome)
Step 1: Octanoyl-[acp] <=> [Lipoyl-carrier protein E2]-N6-octanoyl-L-lysine. Octanoyl-[acp] + Lipoyl-carrier protein E2 <=> [Lipoyl-carrier protein E2]-N6-octanoyl-L-lysine + Acyl-carrier protein (R12427, EC 2.3.1.181). Catalysed by lipoyl(octanoyl) transferase: lipB (PQ456_14375).
Step 2: [Lipoyl-carrier protein E2]-N6-octanoyl-L-lysine <=> Enzyme N6-(dihydrolipoyl)lysine. [Lipoyl-carrier protein E2]-N6-octanoyl-L-lysine + [Fe-S] cluster scaffold protein carrying a [4Fe-4S]2+ cluster + 2 S-Adenosyl-L-methionine + 2 Reduced [2Fe-2S] ferredoxin + 8 H+ <=> Enzyme N6-(dihydrolipoyl)lysine + [Fe-S] cluster scaffold protein + 2 Hydrogen sulfide + 4 Fe2+ + 2 L-Methionine + 2 5'-Deoxyadenosine + 2 Oxidized [2Fe-2S] ferredoxin (R12423, EC 2.8.1.8). Catalysed by lipoyl synthase: lipA (PQ456_18185).
Step 3: From the substrate of step 1: Octanoyl-[acp] <=> [Glycine cleavage system H]-N6-octanoyl-L-lysine. Octanoyl-[acp] + Glycine cleavage system H <=> [Glycine cleavage system H]-N6-octanoyl-L-lysine + Acyl-carrier protein (R12428, EC 2.3.1.181). Catalysed by lipoyl(octanoyl) transferase: lipB.
Step 4: [Glycine cleavage system H]-N6-octanoyl-L-lysine <=> Dihydrolipoylprotein. [Glycine cleavage system H]-N6-octanoyl-L-lysine + [Fe-S] cluster scaffold protein carrying a [4Fe-4S]2+ cluster + 2 S-Adenosyl-L-methionine + 2 Reduced [2Fe-2S] ferredoxin + 8 H+ <=> Dihydrolipoylprotein + [Fe-S] cluster scaffold protein + 2 Hydrogen sulfide + 4 Fe2+ + 2 L-Methionine + 2 5'-Deoxyadenosine + 2 Oxidized [2Fe-2S] ferredoxin (R12424, EC 2.8.1.8). Catalysed by lipoyl synthase: lipA.

Thiamine salvage pathway, HMP/HET => TMP (module M00899, complete in this genome)
Step 1: 5-(2-Hydroxyethyl)-4-methylthiazole <=> 4-Methyl-5-(2-phosphooxyethyl)thiazole. ATP + 5-(2-Hydroxyethyl)-4-methylthiazole <=> ADP + 4-Methyl-5-(2-phosphooxyethyl)thiazole (R04448, EC 2.7.1.50). Catalysed by hydroxyethylthiazole kinase: thiM (PQ456_03705).
Step 2: New starting compound: 4-Amino-5-hydroxymethyl-2-methylpyrimidine <=> 4-Amino-2-methyl-5-(phosphooxymethyl)pyrimidine. ATP + 4-Amino-5-hydroxymethyl-2-methylpyrimidine <=> ADP + 4-Amino-2-methyl-5-(phosphooxymethyl)pyrimidine (R03471, EC 2.7.1.49). Catalysed by hydroxymethylpyrimidine/phosphomethylpyrimidine kinase: thiD (PQ456_03605).
Step 3: 4-Amino-2-methyl-5-(phosphooxymethyl)pyrimidine <=> 4-Amino-5-hydroxymethyl-2-methylpyrimidine diphosphate. ATP + 4-Amino-2-methyl-5-(phosphooxymethyl)pyrimidine <=> ADP + 4-Amino-5-hydroxymethyl-2-methylpyrimidine diphosphate (R04509, EC 2.7.4.7). Catalysed by hydroxymethylpyrimidine/phosphomethylpyrimidine kinase: thiD.
Step 4: 4-Amino-5-hydroxymethyl-2-methylpyrimidine diphosphate + 4-Methyl-5-(2-phosphooxyethyl)thiazole <=> Thiamin monophosphate. 4-Amino-5-hydroxymethyl-2-methylpyrimidine diphosphate + 4-Methyl-5-(2-phosphooxyethyl)thiazole <=> Diphosphate + Thiamin monophosphate (R03223, EC 2.5.1.3). Catalysed by thiamine-phosphate pyrophosphorylase: thiE (PQ456_03715).

Serine biosynthesis, glycerate-3P => serine (module M00020, complete in this genome)
Step 1: 3-Phospho-D-glycerate <=> 3-Phosphonooxypyruvate. 3-Phospho-D-glycerate + NAD+ <=> 3-Phosphonooxypyruvate + NADH + H+ (R01513, EC 1.1.1.95). Catalysed by D-3-phosphoglycerate dehydrogenase / 2-oxoglutarate reductase: serA (PQ456_14205), PQ456_15785.
Step 2: 3-Phosphonooxypyruvate <=> O-Phospho-L-serine. O-Phospho-L-serine + 2-Oxoglutarate <=> 3-Phosphonooxypyruvate + L-Glutamate (R04173, EC 2.6.1.52). Catalysed by phosphoserine aminotransferase: serC (PQ456_06880).
Step 3: O-Phospho-L-serine <=> L-Serine. O-Phospho-L-serine + H2O <=> L-Serine + Orthophosphate (R00582, EC 3.1.3.3). Catalysed by phosphoserine phosphatase: PQ456_12945.

C10-C20 isoprenoid biosynthesis, bacteria (module M00364, complete in this genome)
Step 1: Dimethylallyl diphosphate + Isopentenyl diphosphate <=> Geranyl diphosphate. Dimethylallyl diphosphate + Isopentenyl diphosphate <=> Diphosphate + Geranyl diphosphate (R01658, EC 2.5.1.1). Catalysed by geranylgeranyl diphosphate synthase, type II: PQ456_14545.
Step 2: Geranyl diphosphate + Isopentenyl diphosphate <=> trans,trans-Farnesyl diphosphate. Geranyl diphosphate + Isopentenyl diphosphate <=> Diphosphate + trans,trans-Farnesyl diphosphate (R02003, EC 2.5.1.10). Catalysed by geranylgeranyl diphosphate synthase, type II: PQ456_14545.
Step 3: trans,trans-Farnesyl diphosphate + Isopentenyl diphosphate <=> Geranylgeranyl diphosphate. trans,trans-Farnesyl diphosphate + Isopentenyl diphosphate <=> Diphosphate + Geranylgeranyl diphosphate (R02061, EC 2.5.1.29). Catalysed by geranylgeranyl diphosphate synthase, type II: PQ456_14545.

Proline biosynthesis, glutamate => proline (module M00015, complete in this genome)
Step 1: L-Glutamate <=> L-Glutamyl 5-phosphate. ATP + L-Glutamate <=> ADP + L-Glutamyl 5-phosphate (R00239, EC 2.7.2.11). Catalysed by glutamate 5-kinase: proB (PQ456_13835).
Step 2: L-Glutamyl 5-phosphate <=> L-Glutamate 5-semialdehyde. L-Glutamate 5-semialdehyde + Orthophosphate + NADP+ <=> L-Glutamyl 5-phosphate + NADPH + H+ (R03313, EC 1.2.1.41). Catalysed by glutamate-5-semialdehyde dehydrogenase: PQ456_13840.
Step 3: L-Glutamate 5-semialdehyde <=> (S)-1-Pyrroline-5-carboxylate. L-Glutamate 5-semialdehyde <=> (S)-1-Pyrroline-5-carboxylate + H2O (R03314). Non-enzymatic.
Step 4: (S)-1-Pyrroline-5-carboxylate <=> L-Proline. L-Proline + NADP+ <=> (S)-1-Pyrroline-5-carboxylate + NADPH + H+ (R01251, EC 1.5.1.2). Catalysed by pyrroline-5-carboxylate reductase: proC (PQ456_13845).

Phosphatidylethanolamine (PE) biosynthesis, PA => PS => PE (module M00093, complete in this genome)
Step 1: Phosphatidate <=> CDP-diacylglycerol. CTP + Phosphatidate <=> Diphosphate + CDP-diacylglycerol (R01799, EC 2.7.7.41). Catalysed by phosphatidate cytidylyltransferase: PQ456_08935, PQ456_22400.
Step 2: CDP-diacylglycerol <=> Phosphatidylserine. CDP-diacylglycerol + L-Serine <=> CMP + Phosphatidylserine (R01800, EC 2.7.8.8). Catalysed by CDP-diacylglycerol---serine O-phosphatidyltransferase: pssA (PQ456_19360).
Step 3: Phosphatidylserine <=> Phosphatidylethanolamine. Phosphatidylserine <=> Phosphatidylethanolamine + CO2 (R02055, EC 4.1.1.65). Catalysed by phosphatidylserine decarboxylase: asd (PQ456_17650).

Arginine biosynthesis, ornithine => arginine (module M00844, complete in this genome)
Step 1: Carbamoyl phosphate + L-Ornithine <=> L-Citrulline. Carbamoyl phosphate + L-Ornithine <=> Orthophosphate + L-Citrulline (R01398, EC 2.1.3.3). Catalysed by ornithine carbamoyltransferase: argF (PQ456_19695).
Step 2: L-Citrulline + L-Aspartate <=> N-(L-Arginino)succinate. ATP + L-Citrulline + L-Aspartate <=> AMP + Diphosphate + N-(L-Arginino)succinate (R01954, EC 6.3.4.5). Catalysed by argininosuccinate synthase: PQ456_19690.
Step 3: N-(L-Arginino)succinate <=> L-Arginine + Fumarate. N-(L-Arginino)succinate <=> Fumarate + L-Arginine (R01086, EC 4.3.2.1). Catalysed by argininosuccinate lyase: argH (PQ456_19685).

Cysteine biosynthesis, serine => cysteine (module M00021, complete in this genome)
Step 1: L-Serine <=> O-Acetyl-L-serine. L-Serine + Acetyl-CoA <=> O-Acetyl-L-serine + CoA (R00586, EC 2.3.1.30). Catalysed by serine O-acetyltransferase: cysE (PQ456_19335).
Step 2: O-Acetyl-L-serine + Hydrogen sulfide <=> L-Cysteine. O-Acetyl-L-serine + Hydrogen sulfide <=> L-Cysteine + Acetate (R00897, EC 2.5.1.47). Catalysed by cysteine synthase: cysK (PQ456_00265), cysK (PQ456_05165).

Assimilatory nitrate reduction, nitrate => ammonia (module M00531, complete in this genome)
Step 1: Nitrate <=> Nitrite. Reaction R00791 or R00794 or R00796 or R00798.
Step 2: Nitrite <=> Ammonia. Ammonia + 3 NAD+ + 2 H2O <=> Nitrite + 3 NADH + 3 H+ (R00787, EC 1.7.1.4). Catalysed by nitrite reductase [NAD(P)H] small subunit: nirD (PQ456_04260), nirD (PQ456_20780); nitrite reductase [NAD(P)H] large subunit: nirB (PQ456_04255), PQ456_05260, nirB (PQ456_20775). Alternatively: Ammonia + 3 NADP+ + 2 H2O <=> Nitrite + 3 NADPH + 3 H+ (R00789, EC 1.7.1.4). Catalysed by nitrite reductase [NAD(P)H] small subunit: nirD; nitrite reductase [NAD(P)H] large subunit: nirB, PQ456_05260.

Phosphate acetyltransferase-acetate kinase pathway, acetyl-CoA => acetate (module M00579, complete in this genome)
Step 1: Acetyl-CoA <=> Acetyl phosphate. Acetyl-CoA + Orthophosphate <=> CoA + Acetyl phosphate (R00230, EC 2.3.1.8). Catalysed by putative phosphotransacetylase: PQ456_09120.
Step 2: Acetyl phosphate <=> Acetate. ATP + Acetate <=> ADP + Acetyl phosphate (R00315, EC 2.7.2.1). Catalysed by acetate kinase: PQ456_13880.

GDP-L-Fuc biosynthesis, GDP-Man => GDP-L-Fuc (module M01016, complete in this genome)
Step 1: GDP-mannose <=> GDP-4-dehydro-6-deoxy-D-mannose. GDP-mannose <=> GDP-4-dehydro-6-deoxy-D-mannose + H2O (R00888, EC 4.2.1.47). Catalysed by GDPmannose 4,6-dehydratase: gmd (PQ456_02400).
Step 2: GDP-4-dehydro-6-deoxy-D-mannose <=> GDP-L-fucose. GDP-L-fucose + NADP+ <=> GDP-4-dehydro-6-deoxy-D-mannose + NADPH + H+ (R05692, EC 1.1.1.271). Catalysed by GDP-L-fucose synthase: PQ456_02395.

Reductive pentose phosphate cycle (Calvin cycle) (module M00165, partly present)
Step 1: CO2 + D-Ribulose 1,5-bisphosphate <=> 3-Phospho-D-glycerate. Reaction R00024.
Step 2: 3-Phospho-D-glycerate <=> 3-Phospho-D-glyceroyl phosphate. Reaction R01512 (PQ456_00755), as in step 7 of module M00001.
Step 3: 3-Phospho-D-glyceroyl phosphate <=> D-Glyceraldehyde 3-phosphate. Reaction R01061 (gap), as in step 6 of module M00001.
Step 4: D-Glyceraldehyde 3-phosphate <=> Glycerone phosphate. Reaction R01015 (tpiA), as in step 5 of module M00001.
Step 5: D-Glyceraldehyde 3-phosphate + Glycerone phosphate <=> D-Fructose 1,6-bisphosphate. Reaction R01068 (fba, PQ456_22575), as in step 4 of module M00001.
Step 6: D-Fructose 1,6-bisphosphate <=> D-Fructose 6-phosphate. D-Fructose 1,6-bisphosphate + H2O <=> D-Fructose 6-phosphate + Orthophosphate (R00762, EC 3.1.3.11). Catalysed by fructose-1,6-bisphosphatase II: glpX (PQ456_11810).
Step 7: D-Fructose 6-phosphate + D-Glyceraldehyde 3-phosphate <=> D-Erythrose 4-phosphate + D-Xylulose 5-phosphate. Reaction R01067 (tkt), as in step 8 of module M00004.
Step 8: D-Erythrose 4-phosphate + Glycerone phosphate <=> Sedoheptulose 1,7-bisphosphate. Sedoheptulose 1,7-bisphosphate <=> Glycerone phosphate + D-Erythrose 4-phosphate (R01829, EC 4.1.2.13). Catalysed by fructose-bisphosphate aldolase, class II: fba, PQ456_22575.
Step 9: From the product of step 7: D-Erythrose 4-phosphate + D-Fructose 6-phosphate <=> Sedoheptulose 7-phosphate + D-Glyceraldehyde 3-phosphate. Reaction R08575 (fsa), as in step 7 of module M00004.
Step 10: From the product of step 8: Sedoheptulose 1,7-bisphosphate <=> Sedoheptulose 7-phosphate. Reaction R01845.
Step 11: Sedoheptulose 7-phosphate + D-Glyceraldehyde 3-phosphate <=> D-Ribose 5-phosphate + D-Xylulose 5-phosphate. Reaction R01641 (tkt), as in step 6 of module M00004.
Step 12: D-Ribose 5-phosphate <=> D-Ribulose 5-phosphate. Reaction R01056 (rpiA), as in step 5 of module M00004.
Step 13: From the product of step 11: D-Xylulose 5-phosphate <=> D-Ribulose 5-phosphate. Reaction R01529 (rpe), as in step 4 of module M00004.
Step 14: D-Ribulose 5-phosphate <=> D-Ribulose 1,5-bisphosphate. Reaction R01523.

Heme biosynthesis, plants and bacteria, glutamate => heme (module M00121, partly present)
Step 1: L-Glutamate <=> L-Glutamyl-tRNA(Glu). tRNA(Glu) + L-Glutamate + ATP <=> L-Glutamyl-tRNA(Glu) + Diphosphate + AMP (R05578, EC 6.1.1.24). Catalysed by nondiscriminating glutamyl-tRNA synthetase: gltX (PQ456_19340).
Step 2: L-Glutamyl-tRNA(Glu) <=> (S)-4-Amino-5-oxopentanoate. Reaction R04109 (hemA), as in step 1 of module M00926.
Step 3: (S)-4-Amino-5-oxopentanoate <=> 5-Aminolevulinate. Reaction R02272 (PQ456_03005, hemL), as in step 2 of module M00926.
Step 4: 5-Aminolevulinate <=> Porphobilinogen. Reaction R00036 (hemB), as in step 3 of module M00926.
Step 5: Porphobilinogen <=> Hydroxymethylbilane. Reaction R00084 (hemC), as in step 4 of module M00926.
Step 6: Hydroxymethylbilane <=> Uroporphyrinogen III. Reaction R03165 (PQ456_10455, cobA), as in step 5 of module M00926.
Step 7: Uroporphyrinogen III <=> Coproporphyrinogen III. Reaction R03197 (hemE), as in step 6 of module M00926.
Step 8: Coproporphyrinogen III <=> Protoporphyrinogen IX. Coproporphyrinogen III + 2 S-Adenosyl-L-methionine <=> Protoporphyrinogen IX + 2 CO2 + 2 L-Methionine + 2 5'-Deoxyadenosine (R06895, EC 1.3.98.3). Catalysed by oxygen-independent coproporphyrinogen III oxidase: PQ456_17375.
Step 9: Protoporphyrinogen IX <=> Protoporphyrin. Protoporphyrinogen IX + 3 Oxygen <=> Protoporphyrin + 3 Hydrogen peroxide (R03222, EC 1.3.3.4). Catalysed by protoporphyrinogen/coproporphyrinogen III oxidase: hemG.
Step 10: Protoporphyrin <=> Heme. Protoporphyrin + Fe2+ <=> Heme + 2 H+ (R00310, EC 4.98.1.1). Catalysed by protoporphyrin/coproporphyrin ferrochelatase: hemH.

De novo pyrimidine biosynthesis, glutamine (+ PRPP) => UMP (module M00051, partly present)
Step 1: L-Glutamine <=> Carbamoyl phosphate. 2 ATP + L-Glutamine + HCO3- + H2O <=> 2 ADP + Orthophosphate + L-Glutamate + Carbamoyl phosphate (R00575, EC 6.3.5.5). Catalysed by carbamoyl-phosphate synthase large subunit: carB (PQ456_15315); carbamoyl-phosphate synthase small subunit: carA (PQ456_15320).
Step 2: Carbamoyl phosphate <=> N-Carbamoyl-L-aspartate. Carbamoyl phosphate + L-Aspartate <=> Orthophosphate + N-Carbamoyl-L-aspartate (R01397, EC 2.1.3.2). Catalysed by aspartate carbamoyltransferase catalytic subunit: PQ456_15330.
Step 3: N-Carbamoyl-L-aspartate <=> (S)-Dihydroorotate. (S)-Dihydroorotate + H2O <=> N-Carbamoyl-L-aspartate (R01993, EC 3.5.2.3). Catalysed by dihydroorotase: PQ456_15325.
Step 4: (S)-Dihydroorotate <=> Orotate. (S)-Dihydroorotate + Quinone <=> Orotate + Hydroquinone (R01868, EC 1.3.5.2). Catalysed by dihydroorotate dehydrogenase: PQ456_07925. Alternatively: (S)-Dihydroorotate + NAD+ <=> Orotate + H+ + NADH (R01869, EC 1.3.1.14). Catalysed by dihydroorotate dehydrogenase (NAD+) catalytic subunit: PQ456_21970.
Step 5: Orotate + 5-Phospho-alpha-D-ribose 1-diphosphate <=> Orotidine 5'-phosphate. Orotidine 5'-phosphate + Diphosphate <=> Orotate + 5-Phospho-alpha-D-ribose 1-diphosphate (R01870, EC 2.4.2.10). Catalysed by orotate phosphoribosyltransferase: pyrE (PQ456_15305).
Step 6: Orotidine 5'-phosphate <=> UMP. Orotidine 5'-phosphate <=> UMP + CO2 (R00965, EC 4.1.1.23). Catalysed by orotidine-5'-phosphate decarboxylase: pyrF (PQ456_15310).

Thiamine biosynthesis, prokaryotes, AIR (+ DXP/glycine) => TMP/TPP (module M00895, partly present)
Step 1: Sulfur-carrier protein <=> Adenylyl-[sulfur-carrier protein]. Sulfur-carrier protein + ATP <=> Adenylyl-[sulfur-carrier protein] + Diphosphate (R07459, EC 2.7.7.73). Catalysed by sulfur carrier protein ThiS adenylyltransferase: PQ456_12815.
Step 2: Adenylyl-[sulfur-carrier protein] <=> Thiocarboxy-[sulfur-carrier protein]. [Enzyme]-S-sulfanylcysteine + Adenylyl-[sulfur-carrier protein] + Reduced acceptor <=> AMP + Thiocarboxy-[sulfur-carrier protein] + [Enzyme]-cysteine + Acceptor (R07461, EC 2.8.1.4). Catalysed by tRNA uracil 4-sulfurtransferase: thiI (PQ456_15525).
Step 3: New starting compound: Glycine <=> Iminoglycine. Glycine + Oxygen <=> Iminoglycine + Hydrogen peroxide (R07463, EC 1.4.3.19). Catalysed by glycine oxidase: PQ456_12830.
Step 4: 1-Deoxy-D-xylulose 5-phosphate + Iminoglycine + Thiocarboxy-[sulfur-carrier protein] <=> 2-[(2R,5Z)-2-Carboxy-4-methylthiazol-5(2H)-ylidene]ethyl phosphate. 1-Deoxy-D-xylulose 5-phosphate + Iminoglycine + Thiocarboxy-[sulfur-carrier protein] <=> 2-[(2R,5Z)-2-Carboxy-4-methylthiazol-5(2H)-ylidene]ethyl phosphate + Sulfur-carrier protein + 2 H2O (R10247, EC 2.8.1.10). Catalysed by thiazole synthase: PQ456_12820.
Step 5: 2-[(2R,5Z)-2-Carboxy-4-methylthiazol-5(2H)-ylidene]ethyl phosphate <=> 2-(2-Carboxy-4-methylthiazol-5-yl)ethyl phosphate (R09977, EC 5.3.99.10). Catalysed by thiazole tautomerase (transcriptional regulator TenI): PQ456_12835.
Step 6: New starting compound: Aminoimidazole ribotide <=> 4-Amino-2-methyl-5-(phosphooxymethyl)pyrimidine. Reaction R03472.
Step 7: 4-Amino-2-methyl-5-(phosphooxymethyl)pyrimidine <=> 4-Amino-5-hydroxymethyl-2-methylpyrimidine diphosphate. Reaction R04509 (thiD), as in step 3 of module M00899.
Step 8: 4-Amino-5-hydroxymethyl-2-methylpyrimidine diphosphate + 2-(2-Carboxy-4-methylthiazol-5-yl)ethyl phosphate <=> Thiamin monophosphate. 4-Amino-5-hydroxymethyl-2-methylpyrimidine diphosphate + 2-(2-Carboxy-4-methylthiazol-5-yl)ethyl phosphate <=> Thiamin monophosphate + Diphosphate + CO2 (R10712, EC 2.5.1.3). Catalysed by thiamine-phosphate pyrophosphorylase: thiE.
Step 9: Thiamin monophosphate <=> Thiamin diphosphate. Reaction R00617.

Tryptophan biosynthesis, chorismate => tryptophan (module M00023, partly present)
Step 1: Chorismate <=> Anthranilate. Chorismate + Ammonia <=> Anthranilate + Pyruvate + H2O (R00985, EC 4.1.3.27). Catalysed by anthranilate synthase component I: trpE (PQ456_14065). Alternatively: Chorismate + L-Glutamine <=> Anthranilate + Pyruvate + L-Glutamate (R00986, EC 4.1.3.27). Catalysed by anthranilate synthase component I: trpE.
Step 2: Anthranilate <=> N-(5-Phospho-D-ribosyl)anthranilate. N-(5-Phospho-D-ribosyl)anthranilate + Diphosphate <=> Anthranilate + 5-Phospho-alpha-D-ribose 1-diphosphate (R01073, EC 2.4.2.18). Catalysed by anthranilate phosphoribosyltransferase: trpD (PQ456_14060).
Step 3: N-(5-Phospho-D-ribosyl)anthranilate <=> 1-(2-Carboxyphenylamino)-1-deoxy-D-ribulose 5-phosphate (R03509, EC 5.3.1.24). Catalysed by phosphoribosylanthranilate isomerase: PQ456_14050.
Step 4: 1-(2-Carboxyphenylamino)-1-deoxy-D-ribulose 5-phosphate <=> Indoleglycerol phosphate. 1-(2-Carboxyphenylamino)-1-deoxy-D-ribulose 5-phosphate <=> Indoleglycerol phosphate + CO2 + H2O (R03508, EC 4.1.1.48). Catalysed by indole-3-glycerol phosphate synthase: trpC (PQ456_14055).
